Lysine metabolism in an organism or community that the file does not name
Subsystem of NT5026 (franciscozorrilla/melanie_screen_GEMs), a genome-scale metabolic model of an organism or community that the file does not name. It holds 5 reactions and 1 gene.
The model file names no subsystems; reactions are grouped by the subsystem or pathway that their identifiers have in BiGG, VMH, KEGG or MetaCyc, so a group may be only a fragment of its pathway.

reaction | equation | compartment | EC | gene rule | PMID
LYSMO: Lysine oxygenase | L-Lysine + O2 -> CO2 + H+ + H2O + 5-Aminopentanamide | cytosol | 1.13.12.2 | - | -
APENTAMAH | H2O + 5-Aminopentanamide -> 5-Aminopentanoate + Ammonia | cytosol | 3.5.1.30 | - | -
APTNAT: 5-aminopentanoate:2-oxoglutarate aminotransferase | 2-Oxoglutarate + 5-Aminopentanoate <-> L-Glutamate + 5-Oxopentanoate | cytosol | 2.6.1.48 | - | -
OXPTNDH: Glutarate-semialdehyde:NAD+ oxidoreductase | H2O + NAD+ + 5-Oxopentanoate -> 2 H+ + NADH + Glutarate | cytosol | 1.2.1.20 | NZ_CP022464_2_3730 | -
GLCOAS: Glutaryl-CoA synthetase | ATP + CoA + Glutarate -> ADP + Phosphate + Glutaryl-CoA | cytosol | 6.2.1.6 | - | -